One subsystem of AGORA2 Enterococcus faecium VRE 13, a genome-scale metabolic model of Enterococcus faecium VRE 13, version 2.01: 7 reactions and 6 genes.

1. 5aizc decarboxylase, EC 4.1.1.21
   5-amino-1-(5-phospho-D-ribosyl)imidazole-4-carboxylate + H+ => 5-amino-1-(5-phospho-D-ribosyl)imidazole + CO2  (cytosol)
   Genes: (SMC_RS12905 and SMC_RS12910) or SMC_RS12905 or SMC_RS12910
   MetaNetX MNXR81638

2. Purine-Nucleoside Phosphorylase (Deoxyadenosine), EC 2.4.2.1
   2-deoxyadenosine + phosphate <=> 2-Deoxy-D-ribose 1-phosphate + Adenine  (cytosol)
   Genes: SMC_RS04055 or SMC_RS04060
   Rhea 27745; KEGG R02557; MetaNetX MNXR103344

3. Purine-Nucleoside Phosphorylase (Deoxyguanosine), EC 2.4.2.1, 2.4.2.4
   Deoxyguanosine + phosphate <=> 2-Deoxy-D-ribose 1-phosphate + Guanine  (cytosol)
   Genes: SMC_RS04055 or SMC_RS04060
   Rhea 27741; KEGG R01969; MetaNetX MNXR103346

4. Purine-Nucleoside Phosphorylase (Deoxyinosine), EC 2.4.2.1, 2.4.2.4
   Deoxyinosine + phosphate <=> 2-Deoxy-D-ribose 1-phosphate + Hypoxanthine  (cytosol)
   Genes: SMC_RS04060 or SMC_RS04055
   Rhea 27753; KEGG R02748; MetaNetX MNXR103348

5. Purine-Nucleoside Phosphorylase (Inosine), EC 2.4.2.1, 2.4.2.15
   Inosine + phosphate <=> Hypoxanthine + alpha-D-Ribose 1-phosphate  (cytosol)
   Genes: SMC_RS04055 or SMC_RS04060
   Rhea 27649; KEGG R01863; MetaNetX MNXR103347

6. Purine-Nucleoside Phosphorylase (Guanosine), EC 2.4.2.1, 2.4.2.15
   Guanosine + phosphate <=> Guanine + alpha-D-Ribose 1-phosphate  (cytosol)
   Genes: SMC_RS04060 or SMC_RS04055
   Rhea 13236; KEGG R02147; MetaNetX MNXR103345

7. xanthine phosphoribosyltransferase, EC 2.4.2.22, 2.4.2.8
   5-Phospho-alpha-D-ribose 1-diphosphate + Xanthine => Diphosphate + Xanthosine 5-phosphate  (cytosol)
   Genes: SMC_RS10005 or SMC_RS12920
   KEGG R02142; MetaNetX MNXR105243

Subsystem: Purine catabolism